Oxidative Phosphorylation in Fusobacterium nucleatum
Subsystem of Fusobacterium nucleatum subsp nucleatum ATCC 25586 (Bhagyasri20/ScRNA_seq), a genome-scale metabolic model of Fusobacterium nucleatum. It holds 9 reactions and 4 genes.
The model file names no subsystems; reactions are grouped by the subsystem or pathway that their identifiers have in BiGG, VMH, KEGG or MetaCyc, so a group may be only a fragment of its pathway.

- D-lactate + Ubiquinone-8 → Pyruvate + Ubiquinol-8 in the cytosol. D-lactate dehydrogenase, encoded by 68766.4.peg.697 or 68766.4.peg.678.
- H+ + Menaquinone 8 + NADH → Menaquinol 8 + NAD+ in the cytosol. NADH dehydrogenase (menaquinone-8 & 0 protons), encoded by 68766.4.peg.1190.
- H+ + NADH + Ubiquinone-8 → NAD+ + Ubiquinol-8 in the cytosol. NADH dehydrogenase (ubiquinone-8 ), encoded by 68766.4.peg.1190.
- 2-Demethylmenaquinone 8 + H+ + NADH → 2-Demethylmenaquinol 8 + NAD+ in the cytosol. NADH dehydrogenase (demethylmenaquinone-8 & 0 protons), encoded by 68766.4.peg.1190.
- FADH2 + Ubiquinone-8 ⇌ FAD + Ubiquinol-8 + H+ in the cytosol. Succinate dehyrdogenase, no gene assigned.
- L-lactate + Ubiquinone-8 → Pyruvate + Ubiquinol-8 in the cytosol. L-Lactate dehydrogenase (ubiquinone) (EC 1.1.2.3), encoded by 68766.4.peg.1260.
- L-lactate + Menaquinone 8 → Menaquinol 8 + Pyruvate in the cytosol. L-Lactate dehydrogenase (menaquinone) (EC 1.1.2.3), encoded by 68766.4.peg.1260.
- Ubiquinone-8 + Succinate → Fumarate + Ubiquinol-8 in the cytosol. Succinate dehydrogenase (irreversible), no gene assigned.
- Fumarate + Ubiquinol-8 → Ubiquinone-8 + Succinate in the cytosol. Fumarate reductase, no gene assigned.

Genes: 68766.4.peg.697, 68766.4.peg.678, 68766.4.peg.1190, 68766.4.peg.1260